Path2Models BMID000000142058: Pyrimidine metabolism
Organism: Sulfolobus islandicus (strain HVE10/4)
34 reactions and 44 genes.
The model assigns no subsystems; reactions are grouped by the KEGG pathway of their KEGG reaction, so a group may be only a fragment of its pathway. Arrows are two-way because the pipeline did not curate directions.

- UDP + ADP ⇌ ATP + UMP(2-) in the intracellular. ATP:UMP phosphotransferase (EC 2.7.4.14, 2.7.4.22, 2.7.4.25, 2.7.4.4), encoded by pyrH [SiH_1192] or cmk [SiH_1393].
- uracil + 5-phosphoribosyl diphosphate ⇌ diphosphate(3-) + UMP(2-) in the intracellular. UMP:diphosphate phospho-alpha-D-ribosyltransferase (EC 2.4.2.9), encoded by upp [SiH_1842].
- orotate + 5-phosphoribosyl diphosphate ⇌ diphosphate(3-) + orotidine 5'-phosphate(3-) in the intracellular. Orotidine-5'-phosphate:diphosphate phospho-alpha-D-ribosyl-transferase (EC 2.4.2.10), encoded by pyrE [SiH_1483].
- H(+) + orotidine 5'-phosphate(3-) ⇌ CO(2) + UMP(2-) in the intracellular. orotidine-5'-phosphate carboxy-lyase (UMP-forming) (EC 4.1.1.23), encoded by SIH_RS07845 [SiH_1482].
- H(+) + diphosphate(3-) + UMP(2-) ⇌ UTP (3-) + H2O in the intracellular. Uridine triphosphate pyrophosphohydrolase (EC 3.1.3.31, 3.1.4.1, 3.6.1.19, 3.6.1.23, 3.6.1.8, 3.6.1.9), encoded by SIH_RS08695 [SiH_1650].
- diphosphate(3-) + A 3'-phosphopolynucleotide ⇌ UTP (3-) + A 3'-phosphopolynucleotide in the intracellular. UTP:RNA uridylyltransferase (EC 2.7.7.48, 2.7.7.52, 2.7.7.6), encoded by SIH_RS06685 [SiH_1259] or SIH_RS07095 [SiH_1337] or SIH_RS08630 [SiH_1635] or spt4 [SiH_1664] or SIH_RS08770 [SiH_1665] or SIH_RS09390 [SiH_1785] or SIH_RS09475 [SiH_1801] or SIH_RS09715 [SiH_1847] or SIH_RS09720 [SiH_1848] or rpoA1 [SiH_1849] or rpoA2 [SiH_1850] or SIH_RS10475 [SiH_1994] or SIH_RS10495 [SiH_1998] or SIH_RS07900 [SiH_1493] or SIH_RS09395 [SiH_1786] or SIH_RS09400 [SiH_1787].
- A 3'-phosphopolynucleotide + CTP(3-) ⇌ diphosphate(3-) + A 3'-phosphopolynucleotide in the intracellular. CTP:RNA cytidylyltransferase (DNA-directed) (EC 2.7.7.48, 2.7.7.6), encoded by SIH_RS06685 [SiH_1259] or SIH_RS07095 [SiH_1337] or SIH_RS08630 [SiH_1635] or spt4 [SiH_1664] or SIH_RS08770 [SiH_1665] or SIH_RS09390 [SiH_1785] or SIH_RS09475 [SiH_1801] or SIH_RS09715 [SiH_1847] or SIH_RS09720 [SiH_1848] or rpoA1 [SiH_1849] or rpoA2 [SiH_1850] or SIH_RS10475 [SiH_1994] or SIH_RS10495 [SiH_1998] or SIH_RS07900 [SiH_1493] or SIH_RS09395 [SiH_1786] or SIH_RS09400 [SiH_1787].
- diphosphate(3-) + DNA ⇌ dCTP(3-) + DNA in the intracellular. Deoxycytidine triphosphate:DNA deoxynucleotidyltransferase (DNA-directed) (EC 2.7.7.7), encoded by SIH_RS03755 [SiH_0714] or priL [SiH_1537] or SIH_RS08145 [SiH_1542] or SIH_RS10435 [SiH_1986].
- H(+) + ATP + dCDP ⇌ dCTP(3-) + ADP in the intracellular. ATP:dCDP phosphotransferase (EC 2.7.4.6), encoded by ndk [SiH_1845].
- H(+) + H2O + dCTP(3-) ⇌ NH4(+) + dUTP(3-) in the intracellular. dCTP aminohydrolase (EC 3.5.4.13, 3.5.4.14), encoded by dcd [SiH_1889] or SIH_RS12190 [SiH_2338].
- H(+) + ATP + dUDP ⇌ dUTP(3-) + ADP in the intracellular. ATP:dUDP phosphotransferase (EC 2.7.4.6), encoded by ndk [SiH_1845].
- H2O + dUTP(3-) ⇌ H(+) + diphosphate(3-) + dUMP in the intracellular. dUTP nucleotidohydrolase (EC 3.6.1.19, 3.6.1.23), encoded by SIH_RS08695 [SiH_1650].
- H(+) + (6R)-5,10-methylenetetrahydrofolate + dUMP + NADPH ⇌ dTMP + NADP(+) + (6S)-5,6,7,8-tetrahydrofolate in the intracellular. 5,10-methylenetetrahydrofolate,NADPH:dUMP C-methyltransferase (EC 2.1.1.148), encoded by thyX [SiH_1756].
- dTDP + ADP ⇌ dTMP + ATP in the intracellular. ATP:dTMP phosphotransferase (EC 2.7.4.12, 2.7.4.9), encoded by SIH_RS01800 [SiH_0368] or tmk [SiH_0369] or tmk [SiH_1305].
- H(+) + thioredoxin disulfide + NADPH ⇌ thioredoxin + NADP(+) in the intracellular. NADPH:oxidized-thioredoxin oxidoreductase (EC 1.6.4.5, 1.8.1.9), encoded by SIH_RS00185 [SiH_0038] or trxB [SiH_0215] or SIH_RS12950 [SiH_2495].
- thioredoxin + UDP ⇌ thioredoxin disulfide + H2O + dUDP in the intracellular. 2'-Deoxyuridine 5'-diphosphate:oxidized-thioredoxin 2'-oxidoreductase (EC 1.17.4.1), encoded by SIH_RS01450 [SiH_0296] or SIH_RS06575 [SiH_1238].
- dUDP + ADP ⇌ dUMP + ATP in the intracellular. ATP:dUMP phosphotransferase (EC 2.7.4.14, 2.7.4.22, 2.7.4.25, 2.7.4.4, 2.7.4.9, 2.7.4.-), encoded by SIH_RS01800 [SiH_0368] or tmk [SiH_0369] or tmk [SiH_1305].
- thioredoxin + CDP ⇌ thioredoxin disulfide + H2O + dCDP in the intracellular. 2'-Deoxycytidine diphosphate:oxidized-thioredoxin 2'-oxidoreductase (EC 1.17.4.1), encoded by SIH_RS01450 [SiH_0296] or SIH_RS06575 [SiH_1238].
- dCDP + ADP ⇌ dCMP(2-) + ATP in the intracellular. ATP:dCMP phosphotransferase (EC 2.7.4.14, 2.7.4.25, 2.7.4.-), encoded by cmk [SiH_1393].
- H2O + dCDP ⇌ H(+) + dCMP(2-) + phosphate in the intracellular. dCDP nucleotidohydrolase (EC 3.6.1.12, 3.6.1.15, 3.6.1.19, 3.6.1.6, 3.6.1.9), encoded by cmk [SiH_1393].
- diphosphate(3-) + DNA ⇌ dTTP(3-) + DNA in the intracellular. deoxythymidine triphosphate:DNA deoxynucleotidyltransferase (DNA-directed) (EC 2.7.7.7), encoded by SIH_RS03755 [SiH_0714] or priL [SiH_1537] or SIH_RS08145 [SiH_1542] or SIH_RS10435 [SiH_1986].
- H(+) + dTDP + ATP ⇌ dTTP(3-) + ADP in the intracellular. ATP:dTDP phosphotransferase (EC 2.7.4.6), encoded by ndk [SiH_1845].
- H(+) + H2O + CTP(3-) ⇌ UTP (3-) + NH4(+) in the intracellular. CTP aminohydrolase (EC 3.5.4.13), encoded by dcd [SiH_1889] or SIH_RS12190 [SiH_2338].
- 2 H(+) + CTP(3-) + ADP + phosphate ⇌ UTP (3-) + NH4(+) + ATP in the intracellular. UTP:ammonia ligase (ADP-forming) (EC 6.3.4.2), encoded by SIH_RS09875 [SiH_1877].
- H(+) + UDP + ATP ⇌ UTP (3-) + ADP in the intracellular. ATP:UDP phosphotransferase (EC 2.7.4.6), encoded by ndk [SiH_1845].
- 2 H(+) + CTP(3-) + ADP + L-glutamate + phosphate ⇌ UTP (3-) + H2O + ATP + L-glutamine zwitterion in the intracellular. UTP:L-glutamine amido-ligase (ADP-forming) (EC 6.3.4.2), encoded by SIH_RS09875 [SiH_1877].
- H2O + 2 ATP + L-glutamine zwitterion + bicarbonate ⇌ 2 H(+) + carbamoyl phosphate(2-) + 2 ADP + L-glutamate + phosphate in the intracellular. hydrogen-carbonate:L-glutamine amido-ligase (ADP-forming, carbamate-phosphorylating) (EC 6.3.5.5), encoded by carB [SiH_1459] or carA [SiH_1460].
- H(+) + N-carbamoyl-L-aspartate(2-) + phosphate ⇌ carbamoyl phosphate(2-) + L-aspartate(1-) in the intracellular. carbamoyl-phosphate:L-aspartate carbamoyltransferase (EC 2.1.3.2), encoded by pyrB [SiH_1484] or pyrI [SiH_1485].
- orotate + succinate(2-) ⇌ (S)-dihydroorotate + fumarate(2-) in the intracellular. (S)-dihydroorotate:fumarate oxidoreductase (EC 1.3.98.1), encoded by pyrD [SiH_1488].
- H2O + (S)-dihydroorotate ⇌ H(+) + N-carbamoyl-L-aspartate(2-) in the intracellular. (S)-dihydroorotate amidohydrolase (EC 3.5.2.3), encoded by pyrC [SiH_1487].
- orotate + a quinol ⇌ a quinone + (S)-dihydroorotate in the intracellular. (S)-dihydroorotate:quinone oxidoreductase (EC 1.3.5.2), encoded by pyrD [SiH_1488].
- H(+) + NADH(2-) + orotate ⇌ (S)-dihydroorotate + NAD(+) in the intracellular. (S)-dihydroorotate:NAD+ oxidoreductase (EC 1.3.1.14, 1.3.3.2, 1.3.99.11), encoded by pyrD [SiH_1488].
- H(+) + CDP + ATP ⇌ CTP(3-) + ADP in the intracellular. ATP:CDP phosphotransferase (EC 2.7.4.3, 2.7.4.6), encoded by ndk [SiH_1845].
- CDP + ADP ⇌ ATP + CMP in the intracellular. ATP:CMP phosphotransferase (EC 2.7.4.14, 2.7.4.25, 2.7.4.3), encoded by cmk [SiH_1393].

Genes: SIH_RS01450, SIH_RS06575, pyrH, cmk, thyX, carB, carA, pyrB, pyrI, pyrC, pyrD, pyrE, SIH_RS06685, SIH_RS07095, SIH_RS08630, spt4, SIH_RS08770, SIH_RS09390, SIH_RS09475, SIH_RS09715, SIH_RS09720, rpoA1, rpoA2, SIH_RS10475, SIH_RS10495, SIH_RS07900, SIH_RS09395, SIH_RS09400, ndk, dcd, SIH_RS12190, SIH_RS09875, upp, SIH_RS00185, trxB, SIH_RS12950, SIH_RS03755, priL, SIH_RS08145, SIH_RS10435, SIH_RS01800, tmk, SIH_RS07845, SIH_RS08695